Vitamin B6 metabolism in Listeria monocytogenes
Subsystem of Listeria_monocytogenes_4a_L99 (opencobra/cobratoolbox), a genome-scale metabolic model of Listeria monocytogenes. It holds 4 reactions and 5 genes.

1. Erythrose 4-phosphate dehydrogenase, EC 1.2.1.72
   D-Erythrose 4-phosphate + H2O + NAD+ ⇌ 4-Phospho-D-erythronate + 2 H+ + NADH  (cytosol)
   Genes: 565047.3.peg.2492

2. Pyridoxine biosynthesis glutamine amidotransferase
   Glyceraldehyde 3-phosphate + L-glutamine + D-ribulose 5-phosphate(2-) → L-glutamate(1-) + 3 H2O + H+ + phosphate + Pyridoxal 5-phosphate  (cytosol)
   Genes: 565047.3.peg.2189 or 565047.3.peg.2190

3. O-Phospho-4-hydroxy-L-threonine:2-oxoglutarate aminotransferase, EC 2.6.1.52
   L-glutamate(1-) + 2-Oxo-3-hydroxy-4-phosphobutanoate ⇌ 2-Oxoglutarate + O-Phospho-4-hydroxy-L-threonine  (cytosol)
   Genes: 565047.3.peg.2933

4. 4-Hydroxy-L-threonine synthase, EC 4.2.3, 4.2.3.1
   H2O + O-Phospho-4-hydroxy-L-threonine → 4-Hydroxy-L-threonine + phosphate  (cytosol)
   Genes: 565047.3.peg.2580

Genes: 565047.3.peg.2580, 565047.3.peg.2492, 565047.3.peg.2933, 565047.3.peg.2189, 565047.3.peg.2190